One subsystem of Automatically generated model for Zebrafish-Skin-het - Zebrafish-Skin-het (SimonLammmm/ad-pd-retinoid), a genome-scale metabolic model of an organism or community that the file does not name: 17 reactions.
The model file names no subsystems; reactions are grouped by the subsystem or pathway that their identifiers have in BiGG, VMH, KEGG or MetaCyc, so a group may be only a fragment of its pathway.

reaction | equation | compartment | EC | gene rule | PMID
UTP:L-glutamine amido-ligase (ADP-forming) [cytosol] | H2O + ATP + L-Glutamine + UTP -> ADP + Phosphate + L-Glutamate + CTP | cytoplasm | 6.3.4.2 | - | -
orotidine-5'-phosphate carboxy-lyase (UMP-forming) [cytosol] | Orotidine 5'-phosphate -> CO2 + UMP | cytoplasm | 4.1.1.23 | - | -
carbamoyl-phosphate:L-aspartate carbamoyltransferase [cytosol] | L-Aspartate + Carbamoyl phosphate <-> Phosphate + N-Carbamoyl-L-aspartate | cytoplasm | 2.1.3.2 | - | -
(S)-dihydroorotate amidohydrolase [cytosol] | H2O + (S)-Dihydroorotate <-> N-Carbamoyl-L-aspartate | cytoplasm | 3.5.2.3 | - | -
Orotidine-5'-phosphate:diphosphate phospho-alpha-D-ribosyl-transferase [cytosol] | Diphosphate + Orotidine 5'-phosphate <-> 5-Phospho-alpha-D-ribose 1-diphosphate + Orotate | cytoplasm | 2.4.2.10 | - | -
5-phosphoribosylamine:diphosphate phospho-alpha-D-ribosyltransferase (glutamate-amidating) [cytosol] | H2O + L-Glutamine + 5-Phospho-alpha-D-ribose 1-diphosphate -> Diphosphate + L-Glutamate + 5-Phospho-beta-D-ribosylamine | cytoplasm | 2.4.2.14 | - | -
10-Formyltetrahydrofolate:5'-phosphoribosylglycinamide formyltransferase [cytosol] | 10-Formyltetrahydrofolate + N1-(5-Phospho-D-ribosyl)glycinamide <-> 5,6,7,8-Tetrahydrofolate + N2-Formyl-N1-(5-phospho-D-ribosyl)glycinamide | cytoplasm | 2.1.2.2 | - | -
5'-Phosphoribosylformylglycinamide:L-glutamine amido-ligase (ADP-forming) [cytosol] | H2O + ATP + L-Glutamine + N2-Formyl-N1-(5-phospho-D-ribosyl)glycinamide -> ADP + Phosphate + L-Glutamate + 2-(Formamido)-N1-(5-phospho-D-ribosyl)acetamidine | cytoplasm | 6.3.5.3 | - | -
2-(Formamido)-N1-(5-phosphoribosyl)acetamidine cyclo-ligase (ADP-forming) [cytosol] | ATP + 2-(Formamido)-N1-(5-phospho-D-ribosyl)acetamidine -> ADP + Phosphate + 5-amino-1-(5-phospho-D-ribosyl)imidazole | cytoplasm | 6.3.3.1 | - | -
1-(5'-Phosphoribosyl)-5-amino-4-(N-succinocarboxamide)-imidazole AMP-lyase [cytosol] | (S)-2-[5-Amino-1-(5-phospho-D-ribosyl)imidazole-4-carboxamido]succinate <-> Fumarate + 5-Amino-1-(5-Phospho-D-ribosyl)imidazole-4-carboxamide | cytoplasm | 4.3.2.2 | - | -
10-Formyltetrahydrofolate:5'-phosphoribosyl-5-amino-4-imidazolecarboxamide formyltransferase [cytosol] | 10-Formyltetrahydrofolate + 5-Amino-1-(5-Phospho-D-ribosyl)imidazole-4-carboxamide -> 5,6,7,8-Tetrahydrofolate + 5-Formamido-1-(5-phospho-D-ribosyl)imidazole-4-carboxamide | cytoplasm | 2.1.2.3 | - | -
IMP 1,2-hydrolase (decyclizing) [cytosol] | H2O + IMP <-> 5-Formamido-1-(5-phospho-D-ribosyl)imidazole-4-carboxamide | cytoplasm | 2.1.2.3 | - | -
N6-(1,2-dicarboxyethyl)AMP AMP-lyase (fumarate-forming) [cytosol] | N6-(1,2-Dicarboxyethyl)-AMP <-> AMP + Fumarate | cytoplasm | 4.3.2.2 | - | -
IMP:NAD+ oxidoreductase [cytosol] | H2O + NAD+ + IMP -> NADH + H+ + Xanthosine 5'-phosphate | cytoplasm | 1.1.1.205 | - | -
Xanthosine-5'-phosphate:L-glutamine amido-ligase (AMP-forming) [cytosol] | H2O + ATP + L-Glutamine + Xanthosine 5'-phosphate -> Diphosphate + AMP + L-Glutamate + GMP | cytoplasm | 6.3.5.2 | - | -
inosine-5'-phosphate:NADP+ oxidoreductase (aminating); [cytosol] | NADPH + H+ + GMP -> NADP+ + Ammonia + IMP | cytoplasm | 1.7.1.7 | - | -
IMP:L-aspartate ligase (GDP-forming) [cytosol] | GTP + L-Aspartate + IMP -> Phosphate + GDP + N6-(1,2-Dicarboxyethyl)-AMP | cytoplasm | 6.3.4.4 | - | -

Subsystem: Purine and Pyrimidine Biosynthesis